Styrene degradation - Shewanella baltica OS117
KEGG pathway sbs00643
Organism: Shewanella baltica OS117 (Prokaryotes > Bacteria > other Gammaproteobacteria > Shewanella)
Derived from the reference map by orthology, which does not show that the pathway is active here.
Only part of this genome's gene assignments is listed here.
Class: Metabolism > Xenobiotics biodegradation and metabolism

Reactions
* Homogentisate => 4-Maleylacetoacetate. Homogentisate + Oxygen <=> 4-Maleylacetoacetate (R02519, EC 1.13.11.5). Catalysed by homogentisate 1,2-dioxygenase: Sbal117_2751.
* 4-Maleylacetoacetate <=> 4-Fumarylacetoacetate (R03181, EC 5.2.1.2). Catalysed by maleylacetoacetate isomerase: Sbal117_1597.
* 4-Fumarylacetoacetate => Fumarate + Acetoacetate. Acetoacetate + Fumarate <=> 4-Fumarylacetoacetate + H2O (R01364, EC 3.7.1.2). Catalysed by fumarylacetoacetate (FAA) hydrolase: Sbal117_1596.
* Acrylamide => Acrylic acid. Acrylic acid + Ammonia <=> Acrylamide + H2O (R05551, EC 3.5.1.4). Catalysed by amidase: Sbal117_3272.
* 2-Phenylacetamide => Phenylacetic acid. 2-Phenylacetamide + H2O <=> Phenylacetic acid + Ammonia (R02540, EC 3.5.1.4). Catalysed by amidase: Sbal117_3272.
